One subsystem of SRR9220487.asm1 (Gibbons-Lab/2021_microbiome_course_data), a genome-scale metabolic model of an organism or community that the file does not name: 11 reactions and 9 genes.
The model file names no subsystems; reactions are grouped by the subsystem or pathway that their identifiers have in BiGG, VMH, KEGG or MetaCyc, so a group may be only a fragment of its pathway.

- 4-Hydroxyphenylacetate + FADH2 + O2 → 3-4-Dihydroxyphenylacetate + FAD + H2O in the cytosol. 4 hydroxyphenylacetate 3 monooxygenase FADH2 (EC 1.14.14.9), encoded by k141_24_72. MetaNetX MNXR95018.
- 3-4-Dihydroxyphenylacetate + O2 → 2-Hydroxy-5-carboxymethylmuconate-Semialdehyde + H+ in the cytosol. 3 4 dihydroxyphenylacetate 2 3 dioxygenase (EC 1.13.11.15), encoded by k141_24_66. Rhea 15633, 15634; KEGG R03303; MetaNetX MNXR94835.
- 2-Hydroxy-5-carboxymethylmuconate-Semialdehyde + H2O + NAD+ → 5-Carboxymethyl-2-hydroxymuconate + 2 H+ + NADH in the cytosol. 4 carboxy 2 hydroxymuconate 6 semialdehyde dehydrogenase (EC 1.1.1.312, 1.2.1.60), encoded by k141_24_65. Rhea 15681, 15682; KEGG R04418; MetaNetX MNXR94997.
- 5-Carboxymethyl-2-hydroxymuconate → 5-Carboxy-2-oxohept-3-enedioate in the cytosol. 5 carboxymethyl 2 hydroxymuconate delta isomerase (EC 5.3.3.10), encoded by k141_24_67. KEGG R04379; MetaNetX MNXR142618.
- 5-Carboxy-2-oxohept-3-enedioate + H+ → 2-Hydroxyhepta-2-4-dienedioate + CO2 in the cytosol. 5 carboxy 2 oxohept 3 enedioate decarboxylation, encoded by k141_24_64. MetaNetX MNXR142617.
- 2-Hydroxyhepta-2-4-dienedioate + H2O → 4-Hydroxy-2-ketopimelate in the cytosol. 2hh24dd hydratase, encoded by k141_24_68. MetaNetX MNXR94799.
- 4-Hydroxy-2-ketopimelate → Pyruvate + Succinic semialdehyde in the cytosol. 4h2kpi Lyase (EC 4.1.2.52), encoded by k141_24_69. Rhea 25788, 25789; KEGG R01645; MetaNetX MNXR95000.
- 4 Hydroxyphenylacetic acid C8H8O3 + FADH2 + O2 → 3-4-Dihydroxyphenylacetate + FAD + H2O in the cytosol. 4 hydroxyphenylacetate 3 monooxygenase FADH2 (EC 1.14.14.9), encoded by k141_24_72. Rhea 30595, 30596; MetaNetX MNXR137946.
- 3-4-Dihydroxyphenylacetate + O2 → 2-Hydroxy-5-carboxymethylmuconate-Semialdehyde + H+ in the cytosol. 3 4 dihydroxyphenylacetate 2 3 dioxygenase (EC 1.13.11.15), encoded by k141_24_66. Rhea 15633, 15634; KEGG R03303; MetaNetX MNXR94835.
- 4 Hydroxyphenylacetic acid C8H8O3 + H+ + NADH + O2 → 3-4-Dihydroxyphenylacetate + H2O + NAD+ in the cytosol. 4 hydroxyphenylacetate 3 monooxygenase nadh (EC 1.14.14.9), encoded by k141_24_72 or k141_24_73. Rhea 16681, 16682; KEGG R02698; MetaNetX MNXR137947.
- 4-Hydroxyphenylacetate + H+ + NADH + O2 → 3-4-Dihydroxyphenylacetate + H2O + NAD+ in the cytosol. 4 hydroxyphenylacetate 3 monooxygenase nadh (EC 1.14.14.9), encoded by k141_24_72 or k141_24_73 or k141_25_38 or (k141_24_72 and k141_24_73). MetaNetX MNXR95019.

Genes: k141_24_68, k141_24_66, k141_24_69, k141_24_72, k141_24_73, k141_24_65, k141_24_67, k141_25_38, k141_24_64

Subsystem: 4 hydroxyphenylacetate catabolism